380_genome (pavan-kumar-s/community_modelling): L-ornithine degradation II (Stickland reaction)
Organism: an organism or community that the file does not name
4 reactions and 4 genes.

1. L-Arginine iminohydrolase (rxn00395_c0), EC 3.5.3.6
   H2O + L-Arginine -> NH3 + Citrulline  (cytosol)

2. Carbamoyl-phosphate:L-ornithine carbamoyltransferase (rxn01019_c0), EC 2.1.3.3
   Carbamoylphosphate + Ornithine <-> Phosphate + H+ + Citrulline  (cytosol)
   Genes: NODE_11_104497_105480

3. ornithine racemase (rxn00472_c0), EC 5.1.1.12
   Ornithine <-> D-Ornithine  (cytosol)
   Genes: NODE_7_270383_276466

4. 5-Aminopentanoate:lipoate oxidoreductase (cyclizing) (rxn02029_c0), EC 1.21.4.1, 1.4.4.1
   D-Proline + Dihydrolipoate -> 5-Aminopentanoate + Lipoate  (cytosol)
   Genes: NODE_6_252045_252761 and NODE_6_249903_251747

Genes: NODE_7_270383_276466, NODE_11_104497_105480, NODE_6_252045_252761, NODE_6_249903_251747